One subsystem of L_lactis_NZ9000 (DriesClose/Validation-PaRMMoSaHN), a genome-scale metabolic model of an organism or community that the file does not name: 5 reactions and 18 genes.

- H2O + ATP => Phosphate + H+ + ADP in the cytosol. ATP phosphohydrolase (protein-secreting) (EC 7.1.2.2, 3.6.3.14), encoded by (KDHFCO_10065 and KDHFCO_10075) or KDHFCO_01420 or KDHFCO_01425 or KDHFCO_01725 or KDHFCO_01730 or KDHFCO_06260 or KDHFCO_06265 or KDHFCO_06510 or KDHFCO_08035 or KDHFCO_08250 or KDHFCO_08415 or KDHFCO_09605 or KDHFCO_09810 or KDHFCO_09815 or KDHFCO_10050 or KDHFCO_10265.
- Prenol-45n teichoic acid + Peptidoglycan polymer (n-1 subunits) <=> H+ + Undecaprenylphosphate + glycerol teichoic acid (n=45), linked, unsubstituted in the cytosol. Teichoic acid (unsubstituted) export (EC 7.5.2.4, 3.6.3.40), encoded by KDHFCO_08415.
- UDP-N-acetylglucosamine + Undecaprenylphosphate <=> UMP + Undecaprenyl diphospho N-acetyl-glucosamine in the cytosol. UDP-N-acetyl-D-glucosamine:undecaprenyl-phosphate N-acetyl-D-glucosamine phosphotransferase (EC 2.7.8.33), encoded by KDHFCO_10255.
- Peptidoglycan polymer (n-1 subunits) + Prenol-45n teichoic acid-glucose substituted <=> H+ + Undecaprenylphosphate + glycerol teichoic acid (n=45), linked, glucose substituted in the cytosol. Teichoic acid (glucose substituted) export (EC 7.5.2.4, 3.6.3.40), encoded by KDHFCO_08415.
- Peptidoglycan polymer (n-1 subunits) + Prenol-45n teichoic acid-alanine substituted <=> H+ + Undecaprenylphosphate + glycerol teichoic acid (n=45), linked, D-ala substituted in the cytosol. Teichoic acid (D-alanine substituted) export (EC 7.5.2.4, 3.6.3.40), encoded by KDHFCO_08415.

Genes: KDHFCO_10065, KDHFCO_10075, KDHFCO_01420, KDHFCO_01425, KDHFCO_01725, KDHFCO_01730, KDHFCO_06260, KDHFCO_06265, KDHFCO_06510, KDHFCO_08035, KDHFCO_08250, KDHFCO_08415, KDHFCO_09605, KDHFCO_09810, KDHFCO_09815, KDHFCO_10050, KDHFCO_10265, KDHFCO_10255

Subsystem: poly(ribitol phosphate) wall teichoic acid biosynthesis II (S. aureus)